phospholipid biosynthesis CL(15:0cyclo/16:1(9Z)/18:1(9Z)/16:1(9Z))

Organism: Pseudomonas aeruginosa PAO1
Source: PAMDB

Proteins:
Cardiolipin synthase (cls, PA5394); Glycerol-3-phosphate acyltransferase (plsB, PA3673); Phosphatidylserine decarboxylase proenzyme (psd, PA4957)

Metabolites:
Coenzyme A; Phosphate; Dihydroxyacetone phosphate; L-Serine; Carbon dioxide; Water; NADP; NADPH; Pyrophosphate; Hydrogen Ion; PE(15:0/18:1(9Z)); PE(18:1(9Z)/15:0); Cytidine triphosphate; Cytidine monophosphate; PG(16:1(9Z)/16:1(9Z)); Glycerol 3-phosphate; PGP(16:1(9Z)/16:1(9Z)); Glycerol; Stearoyl-CoA; Ethanolamine